One subsystem of Genome-scale metabolic model of Rhodotorula toruloides (SysBioChalmers/MESBcourse), a genome-scale metabolic model of Rhodotorula toruloides NP11: 3 reactions and 2 genes.

1. squalene epoxidase (NAD), EC 1.14.14.17
   H+ + NADH + oxygen + squalene → (S)-2,3-epoxysqualene + H2O + NAD  (endoplasmic reticulum)
   Genes: RHTO_01745
   MetaNetX MNXR104528
   Note: Included by getModelFromHomology

2. squalene epoxidase (NADP), EC 1.14.14.17
   H+ + NADPH + oxygen + squalene → (S)-2,3-epoxysqualene + H2O + NADP(+)  (endoplasmic reticulum)
   Genes: RHTO_01745
   KEGG R02874; MetaNetX MNXR104447
   Note: Included by getModelFromHomology

3. squalene synthase, EC 2.5.1.21
   2 farnesyl diphosphate + H+ + NADPH → 2 diphosphate + NADP(+) + squalene  (cytoplasm)
   Genes: RHTO_02590
   Rhea 32295; KEGG R06223; MetaNetX MNXR104529
   Note: Included by getModelFromHomology

Genes: RHTO_01745, RHTO_02590

Subsystem: Sesquiterpenoid and triterpenoid biosynthesis